A KEGG organism pathway
Organism: Acidovorax sp. DW039 (Prokaryotes > Bacteria > Betaproteobacteria > Acidovorax)
Genes are placed on KEGG's reference pathway by orthology. The organism may not use every step.

Reactions:
- di-trans,poly-cis-Undecaprenyl diphosphate => di-trans,poly-cis-Undecaprenyl phosphate. di-trans,poly-cis-Undecaprenyl diphosphate + H2O <=> di-trans,poly-cis-Undecaprenyl phosphate + Orthophosphate (R05627, EC 3.6.1.27). Catalysed by undecaprenyl-diphosphatase: ACDW_17490; undecaprenyl-diphosphatase: ACDW_39920.
- UDP-N-acetyl-alpha-D-glucosamine => UDP-2-acetamido-4-dehydro-2,6-dideoxyglucose. UDP-N-acetyl-alpha-D-glucosamine <=> UDP-2-acetamido-4-dehydro-2,6-dideoxyglucose + H2O (R10266, EC 4.2.1.135). Catalysed by UDP-N-acetylglucosamine 4,6-dehydratase: ACDW_33320.

Name of this pathway: Teichoic acid biosynthesis - Acidovorax sp. DW039
KEGG pathway aciq00552
Class: Metabolism > Glycan biosynthesis and metabolism

Teichoic acids (TAs) are a class of cell surface glycopolymers found in the cell wall of Gram-positive bacteria. They are anionic polymers consisting of glycerol phosphate (GroP) or ribitol phosphate (RboP) repeat units linked by phosphodiester bonds. There are two types of teichoic acids: wall teichoic acid (WTA), which is attached to peptidoglycan by a disaccharide linkage unit, and lipoteichoic acid (LTA), which is attached to the plasma membrane by the Glc-DAG anchor. The repat units of both WTA and LTA may further be modified by glycosyl residues and/or D-alanine esters, generating structural variations.
